# Folate biosynthesis - Gordonia sp. NB41Y
KEGG pathway gon00790
Organism: Gordonia sp. NB41Y (Prokaryotes > Bacteria > Actinomycetota > Gordonia)
Derived from the reference map by orthology, which does not show that the pathway is active here.
Only part of this genome's gene assignments is listed here.
Class: Metabolism > Metabolism of cofactors and vitamins

Reactions:
* 7,8-Dihydroneopterin => 6-(Hydroxymethyl)-7,8-dihydropterin. 7,8-Dihydroneopterin <=> Glycolaldehyde + 6-(Hydroxymethyl)-7,8-dihydropterin (R03504, EC 4.1.2.25). Catalysed by 7,8-dihydroneopterin aldolase/epimerase/oxygenase: folB (Q9K23_16560).
* 6-(Hydroxymethyl)-7,8-dihydropterin => Dihydropteroate. 6-(Hydroxymethyl)-7,8-dihydropterin + 4-Aminobenzoate <=> Dihydropteroate + H2O (R03066, EC 2.5.1.15). Catalysed by dihydropteroate synthase: folP (Q9K23_16555).
* 6-Hydroxymethyl-7,8-dihydropterin diphosphate => Dihydropteroate. 6-Hydroxymethyl-7,8-dihydropterin diphosphate + 4-Aminobenzoate <=> Diphosphate + Dihydropteroate (R03067, EC 2.5.1.15). Catalysed by dihydropteroate synthase: folP.
* 7,8-Dihydroneopterin => 7,8-Dihydroxanthopterin. 7,8-Dihydroneopterin + Oxygen <=> 7,8-Dihydroxanthopterin + Formate + Glycolaldehyde (R11037, EC 1.13.11.81). Catalysed by 7,8-dihydroneopterin aldolase/epimerase/oxygenase: folB.
* 7,8-Dihydroneopterin <=> 7,8-Dihydromonapterin (R11073, EC 5.1.99.8). Catalysed by 7,8-dihydroneopterin aldolase/epimerase/oxygenase: folB.
